pairedModel_Abiotrophia_defectiva_ATCC_49176_Acidaminococcus_fermentans_DSM_20731 (dwelkie/iJB785-Matlab-2016-PNAS): Ubiquinone and other terpenoid-quinone biosynthesis
Organism: Abiotrophia defectiva ATCC 49176
18 reactions.

1. Chorismate pyruvate lyase
   Abiotrophia_defectiva_ATCC_49176_chor => Abiotrophia_defectiva_ATCC_49176_pyr + Abiotrophia_defectiva_ATCC_49176_4hbz  (cytosol)

2. Hydroxybenzoate octaprenyltransferase
   Abiotrophia_defectiva_ATCC_49176_4hbz + Abiotrophia_defectiva_ATCC_49176_octdp => Abiotrophia_defectiva_ATCC_49176_ppi + Abiotrophia_defectiva_ATCC_49176_3ophb  (cytosol)

3. Octaprenyl-hydroxybenzoate decarboxylase
   Abiotrophia_defectiva_ATCC_49176_h + Abiotrophia_defectiva_ATCC_49176_3ophb => Abiotrophia_defectiva_ATCC_49176_co2 + Abiotrophia_defectiva_ATCC_49176_2oph  (cytosol)

4. 2-Octaprenylphenol hydroxylase (anaerobic)
   3 Abiotrophia_defectiva_ATCC_49176_h2o + Abiotrophia_defectiva_ATCC_49176_nad + 2 Abiotrophia_defectiva_ATCC_49176_atp + Abiotrophia_defectiva_ATCC_49176_2oph => 3 Abiotrophia_defectiva_ATCC_49176_h + 2 Abiotrophia_defectiva_ATCC_49176_pi + Abiotrophia_defectiva_ATCC_49176_nadh + 2 Abiotrophia_defectiva_ATCC_49176_adp + Abiotrophia_defectiva_ATCC_49176_2ohph  (cytosol)

5. 2-octaprenyl-6-hydroxyphenol methylase
   Abiotrophia_defectiva_ATCC_49176_amet + Abiotrophia_defectiva_ATCC_49176_2ohph => Abiotrophia_defectiva_ATCC_49176_h + Abiotrophia_defectiva_ATCC_49176_ahcys + Abiotrophia_defectiva_ATCC_49176_2omph  (cytosol)

6. 2-octaprenyl-6-methoxyphenol hydroxylase (anaerobic)
   3 Abiotrophia_defectiva_ATCC_49176_h2o + Abiotrophia_defectiva_ATCC_49176_nad + 2 Abiotrophia_defectiva_ATCC_49176_atp + Abiotrophia_defectiva_ATCC_49176_2omph => 3 Abiotrophia_defectiva_ATCC_49176_h + 2 Abiotrophia_defectiva_ATCC_49176_pi + Abiotrophia_defectiva_ATCC_49176_nadh + 2 Abiotrophia_defectiva_ATCC_49176_adp + Abiotrophia_defectiva_ATCC_49176_2ombzl  (cytosol)

7. 2-Octaprenyl-6-methoxy-benzoquinol methylase
   Abiotrophia_defectiva_ATCC_49176_amet + Abiotrophia_defectiva_ATCC_49176_2ombzl => Abiotrophia_defectiva_ATCC_49176_h + Abiotrophia_defectiva_ATCC_49176_ahcys + Abiotrophia_defectiva_ATCC_49176_2ommbl  (cytosol)

8. 2-Octaprenyl-3-methyl-6-methoxy-1,4-benzoquinol hydroxylase (anaerobic)
   3 Abiotrophia_defectiva_ATCC_49176_h2o + Abiotrophia_defectiva_ATCC_49176_nad + 2 Abiotrophia_defectiva_ATCC_49176_atp + Abiotrophia_defectiva_ATCC_49176_2ommbl => 3 Abiotrophia_defectiva_ATCC_49176_h + 2 Abiotrophia_defectiva_ATCC_49176_pi + Abiotrophia_defectiva_ATCC_49176_nadh + 2 Abiotrophia_defectiva_ATCC_49176_adp + Abiotrophia_defectiva_ATCC_49176_2omhmbl  (cytosol)

9. 3-Dimethylubiquinonol 3-methyltransferase
   Abiotrophia_defectiva_ATCC_49176_amet + Abiotrophia_defectiva_ATCC_49176_2omhmbl => Abiotrophia_defectiva_ATCC_49176_h + Abiotrophia_defectiva_ATCC_49176_ahcys + Abiotrophia_defectiva_ATCC_49176_q8h2  (cytosol)

10. S-adenosylmethione:2-demthylmenaquinone methyltransferase (menaquinone 7), reversed
   Abiotrophia_defectiva_ATCC_49176_h + Abiotrophia_defectiva_ATCC_49176_ahcys + Abiotrophia_defectiva_ATCC_49176_mqn7 => Abiotrophia_defectiva_ATCC_49176_amet + Abiotrophia_defectiva_ATCC_49176_2dmmq7  (cytosol)

11. 1,4-dihydroxy-2-naphthoate polyprenyltransferase
   Abiotrophia_defectiva_ATCC_49176_co2 + Abiotrophia_defectiva_ATCC_49176_nadh + Abiotrophia_defectiva_ATCC_49176_ppi + Abiotrophia_defectiva_ATCC_49176_2dmmq7 => Abiotrophia_defectiva_ATCC_49176_nad + Abiotrophia_defectiva_ATCC_49176_dhna + Abiotrophia_defectiva_ATCC_49176_hepdp  (cytosol)

12. 1,4-dihydroxy-2-naphthoate octaprenyltransferase
   Abiotrophia_defectiva_ATCC_49176_h + Abiotrophia_defectiva_ATCC_49176_dhna + Abiotrophia_defectiva_ATCC_49176_octdp => Abiotrophia_defectiva_ATCC_49176_co2 + Abiotrophia_defectiva_ATCC_49176_ppi + Abiotrophia_defectiva_ATCC_49176_2dmmql8  (cytosol)

13. S-adenosylmethione:2-demthylmenaquinone methyltransferase (menaquinone 8)
   Abiotrophia_defectiva_ATCC_49176_amet + Abiotrophia_defectiva_ATCC_49176_2dmmq8 <=> Abiotrophia_defectiva_ATCC_49176_h + Abiotrophia_defectiva_ATCC_49176_ahcys + Abiotrophia_defectiva_ATCC_49176_mqn8  (cytosol)

14. 2-octaprenyl-6-methoxyphenol hydroxylase (anaerobic)
   3 Acidaminococcus_fermentans_DSM_20731_h2o + Acidaminococcus_fermentans_DSM_20731_nad + 2 Acidaminococcus_fermentans_DSM_20731_atp + Acidaminococcus_fermentans_DSM_20731_2omph => 3 Acidaminococcus_fermentans_DSM_20731_h + Acidaminococcus_fermentans_DSM_20731_nadh + 2 Acidaminococcus_fermentans_DSM_20731_pi + 2 Acidaminococcus_fermentans_DSM_20731_adp + Acidaminococcus_fermentans_DSM_20731_2ombzl  (cytosol)

15. 2-Octaprenyl-6-methoxy-benzoquinol methylase
   Acidaminococcus_fermentans_DSM_20731_amet + Acidaminococcus_fermentans_DSM_20731_2ombzl => Acidaminococcus_fermentans_DSM_20731_h + Acidaminococcus_fermentans_DSM_20731_ahcys + Acidaminococcus_fermentans_DSM_20731_2ommbl  (cytosol)

16. 2-Octaprenyl-3-methyl-6-methoxy-1,4-benzoquinol hydroxylase (anaerobic)
   3 Acidaminococcus_fermentans_DSM_20731_h2o + Acidaminococcus_fermentans_DSM_20731_nad + 2 Acidaminococcus_fermentans_DSM_20731_atp + Acidaminococcus_fermentans_DSM_20731_2ommbl => 3 Acidaminococcus_fermentans_DSM_20731_h + Acidaminococcus_fermentans_DSM_20731_nadh + 2 Acidaminococcus_fermentans_DSM_20731_pi + 2 Acidaminococcus_fermentans_DSM_20731_adp + Acidaminococcus_fermentans_DSM_20731_2omhmbl  (cytosol)

17. 3-Dimethylubiquinonol 3-methyltransferase
   Acidaminococcus_fermentans_DSM_20731_amet + Acidaminococcus_fermentans_DSM_20731_2omhmbl => Acidaminococcus_fermentans_DSM_20731_h + Acidaminococcus_fermentans_DSM_20731_q8h2 + Acidaminococcus_fermentans_DSM_20731_ahcys  (cytosol)

18. 2-Octaprenylphenol hydroxylase (anaerobic)
   3 Acidaminococcus_fermentans_DSM_20731_h2o + Acidaminococcus_fermentans_DSM_20731_nad + 2 Acidaminococcus_fermentans_DSM_20731_atp + Acidaminococcus_fermentans_DSM_20731_2oph => 3 Acidaminococcus_fermentans_DSM_20731_h + Acidaminococcus_fermentans_DSM_20731_nadh + 2 Acidaminococcus_fermentans_DSM_20731_pi + 2 Acidaminococcus_fermentans_DSM_20731_adp + Acidaminococcus_fermentans_DSM_20731_2ohph  (cytosol)